A KEGG organism pathway
Organism: Sinorhizobium fredii USDA 257 (Prokaryotes > Bacteria > Alphaproteobacteria > Sinorhizobium) (part 1 of 2)
Genes are placed on KEGG's reference pathway by orthology. The organism may not use every step.

Reaction sequence 1:
1) Uroporphyrinogen III => Precorrin 2. 2 S-Adenosyl-L-methionine + Uroporphyrinogen III <=> 2 S-Adenosyl-L-homocysteine + Precorrin 2 (R03194, EC 2.1.1.107). Catalysed by uroporphyrin-III C-methyltransferase / precorrin-2 dehydrogenase / sirohydrochlorin ferrochelatase: cysG1 (USDA257_c30790), cysG2 (USDA257_c35050); uroporphyrin-III C-methyltransferase: cobA (USDA257_c42260).
2) Precorrin 2 => Precorrin 3A. S-Adenosyl-L-methionine + Precorrin 2 <=> S-Adenosyl-L-homocysteine + Precorrin 3A + H+ (R03948, EC 2.1.1.130). Catalysed by precorrin-2/cobalt-factor-2 C20-methyltransferase: cobI (USDA257_c53950).
3) Precorrin 3A => Precorrin 3B. Precorrin 3A + Oxygen + NADH + H+ <=> Precorrin 3B + NAD+ + H2O (R05217, EC 1.14.13.83). Catalysed by precorrin-3B synthase: cobG (USDA257_c53970).
4) Precorrin 3B => Precorrin 4. S-Adenosyl-L-methionine + Precorrin 3B <=> S-Adenosyl-L-homocysteine + Precorrin 4 (R05180, EC 2.1.1.131). Catalysed by precorrin-3B C17-methyltransferase / cobalt-factor III methyltransferase: cobJ (USDA257_c53940).
5) Precorrin 4 => Precorrin 5. S-Adenosyl-L-methionine + Precorrin 4 <=> S-Adenosyl-L-homocysteine + Precorrin 5 (R05181, EC 2.1.1.133). Catalysed by precorrin-4/cobalt-precorrin-4 C11-methyltransferase: cobM (USDA257_c53910).
6) Precorrin 5 => Precorrin 6X. Precorrin 6X + Acetate + S-Adenosyl-L-homocysteine <=> Precorrin 5 + S-Adenosyl-L-methionine + H2O (R05219, EC 2.1.1.152). Catalysed by precorrin-6A synthase: cobF (USDA257_c53980).
7) Precorrin 6X => Precorrin 6Y. Precorrin 6Y + NADP+ <=> Precorrin 6X + NADPH + H+ (R05150, EC 1.3.1.54). Catalysed by precorrin-6A/cobalt-precorrin-6A reductase: cobK (USDA257_c53930).
8) Precorrin 6Y => Precorrin 8X. 2 S-Adenosyl-L-methionine + Precorrin 6Y <=> 2 S-Adenosyl-L-homocysteine + Precorrin 8X + CO2 (R05149, EC 2.1.1.132). Catalysed by precorrin-6B C5,15-methyltransferase / cobalt-precorrin-6B C5,C15-methyltransferase: cobL (USDA257_c53920).
9) Precorrin 8X <=> Hydrogenobyrinate (R05177, EC 5.4.99.61). Catalysed by precorrin-8X/cobalt-precorrin-8 methylmutase: cobH (USDA257_c53960).
10) Hydrogenobyrinate => Hydrogenobyrinate a,c diamide. Hydrogenobyrinate + 2 L-Glutamine + 2 ATP + 2 H2O <=> Hydrogenobyrinate a,c diamide + 2 Orthophosphate + 2 L-Glutamate + 2 ADP (R05224, EC 6.3.5.9). Catalysed by cobyrinic acid a,c-diamide synthase: cobB (USDA257_c42250).
11) Hydrogenobyrinate a,c diamide => Cob(II)yrinate a,c diamide. Hydrogenobyrinate a,c diamide + Cobalt ion + ATP + H2O <=> Cob(II)yrinate a,c diamide + Orthophosphate + ADP + H+ (R05227, EC 6.6.1.2). Catalysed by cobaltochelatase CobN: cobN (USDA257_c42320); cobaltochelatase CobS: cobS (USDA257_c50790); cobaltochelatase CobT: cobT2 (USDA257_c50780).

Reaction sequence 2 (genes listed for only part of it):
1) GTP => Formamidopyrimidine nucleoside triphosphate. GTP + H2O <=> Formamidopyrimidine nucleoside triphosphate (R00428, EC 3.5.4.16). Catalysed by GTP cyclohydrolase IA: folE (USDA257_c34550).
2) Formamidopyrimidine nucleoside triphosphate => 2,5-Diaminopyrimidine nucleoside triphosphate. Formamidopyrimidine nucleoside triphosphate + H2O <=> 2,5-Diaminopyrimidine nucleoside triphosphate + Formate (R05046, EC 3.5.4.16). Catalysed by GTP cyclohydrolase IA: folE.
3) 2,5-Diaminopyrimidine nucleoside triphosphate <=> 2,5-Diamino-6-(5'-triphosphoryl-3',4'-trihydroxy-2'-oxopentyl)-amino-4-oxopyrimidine (R05048, EC 3.5.4.16). Catalysed by GTP cyclohydrolase IA: folE.
4) 2,5-Diamino-6-(5'-triphosphoryl-3',4'-trihydroxy-2'-oxopentyl)-amino-4-oxopyrimidine => 7,8-Dihydroneopterin 3'-triphosphate. 7,8-Dihydroneopterin 3'-triphosphate + H2O <=> 2,5-Diamino-6-(5'-triphosphoryl-3',4'-trihydroxy-2'-oxopentyl)-amino-4-oxopyrimidine (R04639, EC 3.5.4.16). Catalysed by GTP cyclohydrolase IA: folE.
5) 7,8-Dihydroneopterin 3'-triphosphate => Dihydroneopterin phosphate. Reaction R04638. No gene is listed for this step.
6) Dihydroneopterin phosphate => 7,8-Dihydroneopterin. Reaction R04621. No gene is listed for this step.
* Alternative to steps 5-6: 7,8-Dihydroneopterin 3'-triphosphate => 7,8-Dihydroneopterin. 7,8-Dihydroneopterin 3'-triphosphate + 3 H2O <=> 7,8-Dihydroneopterin + 3 Orthophosphate (R04620, EC 3.1.3.1). Catalysed by alkaline phosphatase D: phoD2 (USDA257_c56060).
7) 7,8-Dihydroneopterin => 6-(Hydroxymethyl)-7,8-dihydropterin. 7,8-Dihydroneopterin <=> Glycolaldehyde + 6-(Hydroxymethyl)-7,8-dihydropterin (R03504, EC 4.1.2.25). Catalysed by 7,8-dihydroneopterin aldolase/epimerase/oxygenase: folB (USDA257_c40860).
8) 6-(Hydroxymethyl)-7,8-dihydropterin => 6-Hydroxymethyl-7,8-dihydropterin diphosphate. ATP + 6-(Hydroxymethyl)-7,8-dihydropterin <=> AMP + 6-Hydroxymethyl-7,8-dihydropterin diphosphate (R03503, EC 2.7.6.3). Catalysed by 2-amino-4-hydroxy-6-hydroxymethyldihydropteridine diphosphokinase: folK (USDA257_c40850).
9) From the product of step 7: 6-(Hydroxymethyl)-7,8-dihydropterin => Dihydropteroate. 6-(Hydroxymethyl)-7,8-dihydropterin + 4-Aminobenzoate <=> Dihydropteroate + H2O (R03066, EC 2.5.1.15). Catalysed by dihydropteroate synthase: sul (USDA257_c40870).
10) From the product of step 8: 6-Hydroxymethyl-7,8-dihydropterin diphosphate => Dihydropteroate. 6-Hydroxymethyl-7,8-dihydropterin diphosphate + 4-Aminobenzoate <=> Diphosphate + Dihydropteroate (R03067, EC 2.5.1.15). Catalysed by dihydropteroate synthase: sul.
11) Dihydropteroate => Dihydrofolate. ATP + Dihydropteroate + L-Glutamate <=> ADP + Orthophosphate + Dihydrofolate (R02237, EC 6.3.2.12, 6.3.2.17). Catalysed by dihydrofolate synthase / folylpolyglutamate synthase: folC (USDA257_c58930).
12) Dihydrofolate <=> Tetrahydrofolate. Tetrahydrofolate + NAD+ <=> Dihydrofolate + NADH + H+ (R00936, EC 1.5.1.3). Catalysed by dihydrofolate reductase: USDA257_c44450. Alternatively: Tetrahydrofolate + NADP+ <=> Dihydrofolate + NADPH + H+ (R00939, EC 1.5.1.3). Catalysed by dihydrofolate reductase: USDA257_c44450.

Reaction sequence 3:
1) UMP <=> UDP. ATP + UMP <=> ADP + UDP (R00158, EC 2.7.4.22). Catalysed by uridylate kinase: pyrH (USDA257_c35370).
2) UDP <=> UTP. ATP + UDP <=> ADP + UTP (R00156, EC 2.7.4.6). Catalysed by nucleoside-diphosphate kinase: ndk (USDA257_c08860).
3) UTP => CTP. ATP + UTP + Ammonia <=> ADP + Orthophosphate + CTP (R00571, EC 6.3.4.2). Catalysed by CTP synthase: pyrG (USDA257_c34760). Alternatively: ATP + UTP + L-Glutamine + H2O <=> ADP + Orthophosphate + CTP + L-Glutamate (R00573, EC 6.3.4.2). Catalysed by CTP synthase: pyrG.
4) CTP <=> CDP. ATP + CDP <=> ADP + CTP (R00570, EC 2.7.4.6). Catalysed by nucleoside-diphosphate kinase: ndk.

Reaction sequence 4:
1) L-Aspartate => Iminoaspartate. L-Aspartate + Oxygen <=> Iminoaspartate + Hydrogen peroxide (R00481, EC 1.4.3.16). Catalysed by L-aspartate oxidase: nadB (USDA257_c08200).
2) Iminoaspartate => Quinolinate. Quinolinate + 2 H2O + Orthophosphate <=> Iminoaspartate + Glycerone phosphate (R04292, EC 2.5.1.72). Catalysed by quinolinate synthase: nadA (USDA257_c08190).
3) Quinolinate => Nicotinate D-ribonucleotide. Nicotinate D-ribonucleotide + Diphosphate + CO2 <=> Quinolinate + 5-Phospho-alpha-D-ribose 1-diphosphate (R03348, EC 2.4.2.19). Catalysed by nicotinate-nucleotide pyrophosphorylase (carboxylating): nadC (USDA257_c08210).
4) Nicotinate D-ribonucleotide => Deamino-NAD+. ATP + Nicotinate D-ribonucleotide <=> Diphosphate + Deamino-NAD+ (R03005, EC 2.7.7.18). Catalysed by nicotinate-nucleotide adenylyltransferase: nadD (USDA257_c56810).
5) Deamino-NAD+ => NAD+. ATP + Deamino-NAD+ + Ammonia <=> AMP + Diphosphate + NAD+ (R00189, EC 6.3.1.5). Catalysed by NAD+ synthase: nadE1 (USDA257_c14640), nadE2 (USDA257_c41210).

Reaction sequence 5:
1) Pantothenate => D-4'-Phosphopantothenate. ATP + Pantothenate <=> ADP + D-4'-Phosphopantothenate (R03018, EC 2.7.1.33). Catalysed by type I pantothenate kinase: coaA (USDA257_c59120).
2) D-4'-Phosphopantothenate => (R)-4'-Phosphopantothenoyl-L-cysteine. CTP + D-4'-Phosphopantothenate + L-Cysteine <=> CMP + Diphosphate + (R)-4'-Phosphopantothenoyl-L-cysteine (R04231, EC 6.3.2.5). Catalysed by phosphopantothenoylcysteine decarboxylase / phosphopantothenate---cysteine ligase: coaBC (USDA257_c62140).
3) (R)-4'-Phosphopantothenoyl-L-cysteine => Pantetheine 4'-phosphate. (R)-4'-Phosphopantothenoyl-L-cysteine <=> Pantetheine 4'-phosphate + CO2 (R03269, EC 4.1.1.36). Catalysed by phosphopantothenoylcysteine decarboxylase / phosphopantothenate---cysteine ligase: coaBC.
4) Pantetheine 4'-phosphate => Dephospho-CoA. ATP + Pantetheine 4'-phosphate <=> Diphosphate + Dephospho-CoA (R03035, EC 2.7.7.3). Catalysed by pantetheine-phosphate adenylyltransferase: coaD (USDA257_c40130).
5) Dephospho-CoA => CoA. ATP + Dephospho-CoA <=> ADP + CoA (R00130, EC 2.7.1.24). Catalysed by dephospho-CoA kinase: coaE (USDA257_c58630).

Reaction sequence 6:
1) Pimeloyl-[acyl-carrier protein] => 8-Amino-7-oxononanoate. Pimeloyl-[acyl-carrier protein] + L-Alanine <=> 8-Amino-7-oxononanoate + Acyl-carrier protein + CO2 (R10124, EC 2.3.1.47). Catalysed by 8-amino-7-oxononanoate synthase: bioF1 (USDA257_c29580), bioF2 (USDA257_c49420).
2) New starting compound: Pimeloyl-CoA => 8-Amino-7-oxononanoate. Pimeloyl-CoA + L-Alanine <=> 8-Amino-7-oxononanoate + CoA + CO2 (R03210, EC 2.3.1.47). Catalysed by 8-amino-7-oxononanoate synthase: bioF1, bioF2.
3) 8-Amino-7-oxononanoate => 7,8-Diaminononanoate. S-Adenosyl-L-methionine + 8-Amino-7-oxononanoate <=> S-Adenosyl-4-methylthio-2-oxobutanoate + 7,8-Diaminononanoate (R03231, EC 2.6.1.62). Catalysed by adenosylmethionine---8-amino-7-oxononanoate aminotransferase: bioA (USDA257_c49400).
4) 7,8-Diaminononanoate => Dethiobiotin. ATP + 7,8-Diaminononanoate + CO2 <=> ADP + Orthophosphate + Dethiobiotin (R03182, EC 6.3.3.3). Catalysed by dethiobiotin synthetase: bioD (USDA257_c49410).
5) Dethiobiotin => Biotin. Dethiobiotin + Sulfur donor + 2 S-Adenosyl-L-methionine + 2 e- + 2 H+ <=> Biotin + 2 L-Methionine + 2 5'-Deoxyadenosine (R01078, EC 2.8.1.6). Catalysed by biotin synthase: bioB (USDA257_c49430).

Reaction sequence 7:
1) GTP => (8S)-3',8-Cyclo-7,8-dihydroguanosine 5'-triphosphate. GTP + S-Adenosyl-L-methionine + Reduced acceptor <=> (8S)-3',8-Cyclo-7,8-dihydroguanosine 5'-triphosphate + 5'-Deoxyadenosine + L-Methionine + Acceptor (R09394, EC 4.1.99.22). Catalysed by GTP 3',8-cyclase: moaA (USDA257_c41390).
2) (8S)-3',8-Cyclo-7,8-dihydroguanosine 5'-triphosphate => Precursor Z. (8S)-3',8-Cyclo-7,8-dihydroguanosine 5'-triphosphate + H2O <=> Precursor Z + Diphosphate (R11372, EC 4.6.1.17). Catalysed by cyclic pyranopterin monophosphate synthase: moaC (USDA257_c36750).
3) Precursor Z => Molybdopterin. Precursor Z + 2 Thiocarboxy-[sulfur-carrier protein] <=> Molybdopterin + 2 Sulfur-carrier protein (R09395, EC 2.8.1.12). Catalysed by molybdopterin synthase catalytic subunit: moaE (USDA257_c08900).
4) Molybdopterin => Adenylated molybdopterin. ATP + Molybdopterin <=> Diphosphate + Adenylated molybdopterin (R09726, EC 2.7.7.75). Catalysed by molybdopterin adenylyltransferase: moaB (USDA257_c05530).
5) Adenylated molybdopterin => Molybdoenzyme molybdenum cofactor. Adenylated molybdopterin + Molybdate <=> Molybdoenzyme molybdenum cofactor + AMP + H2O (R09735, EC 2.10.1.1). Catalysed by molybdopterin molybdotransferase: moeA (USDA257_c36740).

Reaction sequence 8:
1) IMP => N6-(1,2-Dicarboxyethyl)-AMP. GTP + IMP + L-Aspartate <=> GDP + Orthophosphate + N6-(1,2-Dicarboxyethyl)-AMP (R01135, EC 6.3.4.4). Catalysed by adenylosuccinate synthase: purA (USDA257_c51880).
2) N6-(1,2-Dicarboxyethyl)-AMP => AMP. N6-(1,2-Dicarboxyethyl)-AMP <=> Fumarate + AMP (R01083, EC 4.3.2.2). Catalysed by adenylosuccinate lyase: purB (USDA257_c37770).
3) AMP => ADP. ATP + AMP <=> 2 ADP (R00127, EC 2.7.4.3). Catalysed by adenylate kinase: adk (USDA257_c34110).
4) ADP => ATP. ATP + NDP <=> ADP + Nucleoside triphosphate (R00331, EC 2.7.4.6). Catalysed by nucleoside-diphosphate kinase: ndk.

Reaction sequence 9:
1) Tetrahydrofolate => 5,10-Methylenetetrahydrofolate. 5,10-Methylenetetrahydrofolate + Glycine + H2O <=> Tetrahydrofolate + L-Serine (R00945, EC 2.1.2.1). Catalysed by glycine hydroxymethyltransferase: glyA (USDA257_c09310).
2) 5,10-Methylenetetrahydrofolate <=> 5,10-Methenyltetrahydrofolate. 5,10-Methylenetetrahydrofolate + NADP+ <=> 5,10-Methenyltetrahydrofolate + NADPH (R01220, EC 1.5.1.5). Catalysed by methylenetetrahydrofolate dehydrogenase (NADP+) / methenyltetrahydrofolate cyclohydrolase: folD1 (USDA257_c03420), folD2 (USDA257_c17590).
3) 5,10-Methenyltetrahydrofolate <=> 10-Formyltetrahydrofolate. 5,10-Methenyltetrahydrofolate + H2O <=> 10-Formyltetrahydrofolate + H+ (R01655, EC 3.5.4.9). Catalysed by methylenetetrahydrofolate dehydrogenase (NADP+) / methenyltetrahydrofolate cyclohydrolase: folD1, folD2.
4) 10-Formyltetrahydrofolate => Tetrahydrofolate. Tetrahydrofolate + Formate + ATP <=> ADP + Orthophosphate + 10-Formyltetrahydrofolate (R00943, EC 6.3.4.3). Catalysed by formate--tetrahydrofolate ligase: fhs (USDA257_c47220).

Reaction sequence 10:
1) Octanoyl-[acp] => [Lipoyl-carrier protein E2]-N6-octanoyl-L-lysine. Octanoyl-[acp] + Lipoyl-carrier protein E2 <=> [Lipoyl-carrier protein E2]-N6-octanoyl-L-lysine + Acyl-carrier protein (R12427, EC 2.3.1.181). Catalysed by lipoyl(octanoyl) transferase: lipB1 (USDA257_c34300).
2) [Lipoyl-carrier protein E2]-N6-octanoyl-L-lysine => Enzyme N6-(dihydrolipoyl)lysine. [Lipoyl-carrier protein E2]-N6-octanoyl-L-lysine + [Fe-S] cluster scaffold protein carrying a [4Fe-4S]2+ cluster + 2 S-Adenosyl-L-methionine + 2 Reduced [2Fe-2S] ferredoxin + 8 H+ <=> Enzyme N6-(dihydrolipoyl)lysine + [Fe-S] cluster scaffold protein + 2 Hydrogen sulfide + 4 Fe2+ + 2 L-Methionine + 2 5'-Deoxyadenosine + 2 Oxidized [2Fe-2S] ferredoxin (R12423, EC 2.8.1.8). Catalysed by lipoyl synthase: lipA2 (USDA257_c17680), lipA3 (USDA257_c34880).
3) From the substrate of step 1: Octanoyl-[acp] => [Glycine cleavage system H]-N6-octanoyl-L-lysine. Octanoyl-[acp] + Glycine cleavage system H <=> [Glycine cleavage system H]-N6-octanoyl-L-lysine + Acyl-carrier protein (R12428, EC 2.3.1.181). Catalysed by lipoyl(octanoyl) transferase: lipB1.
4) [Glycine cleavage system H]-N6-octanoyl-L-lysine => Dihydrolipoylprotein. [Glycine cleavage system H]-N6-octanoyl-L-lysine + [Fe-S] cluster scaffold protein carrying a [4Fe-4S]2+ cluster + 2 S-Adenosyl-L-methionine + 2 Reduced [2Fe-2S] ferredoxin + 8 H+ <=> Dihydrolipoylprotein + [Fe-S] cluster scaffold protein + 2 Hydrogen sulfide + 4 Fe2+ + 2 L-Methionine + 2 5'-Deoxyadenosine + 2 Oxidized [2Fe-2S] ferredoxin (R12424, EC 2.8.1.8). Catalysed by lipoyl synthase: lipA2, lipA3.

Reaction sequence 11:
1) L-Glutamate => gamma-L-Glutamyl-L-cysteine. ATP + L-Glutamate + L-Cysteine <=> ADP + Orthophosphate + gamma-L-Glutamyl-L-cysteine (R00894, EC 6.3.2.2). Catalysed by glutamate---cysteine ligase: gshA (USDA257_c04820).
2) gamma-L-Glutamyl-L-cysteine => Glutathione. ATP + gamma-L-Glutamyl-L-cysteine + Glycine <=> ADP + Orthophosphate + Glutathione (R00497, EC 6.3.2.3). Catalysed by glutathione synthase: gshB1 (USDA257_c12030), gshB2 (USDA257_c61910).

Reaction sequence 12 (genes listed for only part of it):
1) Uroporphyrinogen III => Precorrin 2. Reaction R03194 (cysG1, cysG2, cobA), as in step 1 of reaction sequence 1.
2) Precorrin 2 => Sirohydrochlorin. Precorrin 2 + NAD+ <=> Sirohydrochlorin + NADH + H+ (R03947, EC 1.3.1.76). Catalysed by uroporphyrin-III C-methyltransferase / precorrin-2 dehydrogenase / sirohydrochlorin ferrochelatase: cysG1, cysG2.
3) Sirohydrochlorin => Cobalt-sirohydrochlorin. Reaction R05807. No gene is listed for this step.
4) Cobalt-sirohydrochlorin => Cobalt-factor III. Cobalt-sirohydrochlorin + S-Adenosyl-L-methionine <=> Cobalt-factor III + S-Adenosyl-L-homocysteine (R05808, EC 2.1.1.151). Catalysed by precorrin-2/cobalt-factor-2 C20-methyltransferase: cobI.
5) Cobalt-factor III => Cobalt-precorrin 4. S-Adenosyl-L-methionine + Cobalt-factor III + Reduced acceptor <=> S-Adenosyl-L-homocysteine + Cobalt-precorrin 4 + Acceptor (R11580, EC 2.1.1.272). Catalysed by precorrin-3B C17-methyltransferase / cobalt-factor III methyltransferase: cobJ.
6) Cobalt-precorrin 4 => Cobalt-precorrin 5A. Cobalt-precorrin 4 + S-Adenosyl-L-methionine <=> Cobalt-precorrin 5A + S-Adenosyl-L-homocysteine (R05810, EC 2.1.1.271). Catalysed by precorrin-4/cobalt-precorrin-4 C11-methyltransferase: cobM.
7) Cobalt-precorrin 5A => Cobalt-precorrin 5B. Cobalt-precorrin 5A + H2O <=> Cobalt-precorrin 5B + Acetaldehyde (R07772, EC 3.7.1.12). Catalysed by cobalt-precorrin 5A hydrolase: cobE (USDA257_c42270).
8) Cobalt-precorrin 5B => Cobalt-precorrin 6. Reaction R07773. No gene is listed for this step.
9) Cobalt-precorrin 6 => Cobalt-dihydro-precorrin 6. Cobalt-precorrin 6 + NADH + H+ <=> Cobalt-dihydro-precorrin 6 + NAD+ (R05812, EC 1.3.1.106). Catalysed by precorrin-6A/cobalt-precorrin-6A reductase: cobK.
10) Cobalt-dihydro-precorrin 6 => Cobalt-precorrin 7. Cobalt-dihydro-precorrin 6 + S-Adenosyl-L-methionine <=> Cobalt-precorrin 7 + S-Adenosyl-L-homocysteine + CO2 (R07774, EC 2.1.1.196). Catalysed by precorrin-6B C5,15-methyltransferase / cobalt-precorrin-6B C5,C15-methyltransferase: cobL.
11) Cobalt-precorrin 7 => Cobalt-precorrin 8. Cobalt-precorrin 7 + S-Adenosyl-L-methionine <=> Cobalt-precorrin 8 + S-Adenosyl-L-homocysteine (R07775, EC 2.1.1.289). Catalysed by precorrin-6B C5,15-methyltransferase / cobalt-precorrin-6B C5,C15-methyltransferase: cobL.
12) Cobalt-precorrin 8 <=> Cobyrinate (R05814, EC 5.4.99.60). Catalysed by precorrin-8X/cobalt-precorrin-8 methylmutase: cobH.
13) Cobyrinate => Cob(II)yrinate a,c diamide. Cobyrinate + 2 L-Glutamine + 2 ATP + 2 H2O <=> Cob(II)yrinate a,c diamide + 2 L-Glutamate + 2 ADP + 2 Orthophosphate (R05815, EC 6.3.5.11). Catalysed by cobyrinic acid a,c-diamide synthase: cobB.

Reaction sequence 13 (genes listed for only part of it):
1) L-Glutamate => L-Glutamyl-tRNA(Glu). tRNA(Glu) + L-Glutamate + ATP <=> L-Glutamyl-tRNA(Glu) + Diphosphate + AMP (R05578, EC 6.1.1.17). Catalysed by glutamyl-tRNA synthetase: gltX (USDA257_c53750).
2) L-Glutamyl-tRNA(Glu) => (S)-4-Amino-5-oxopentanoate. Reaction R04109. No gene is listed for this step.
3) (S)-4-Amino-5-oxopentanoate => 5-Aminolevulinate. 5-Aminolevulinate <=> (S)-4-Amino-5-oxopentanoate (R02272, EC 5.4.3.8). Catalysed by glutamate-1-semialdehyde 2,1-aminomutase: hemL1 (USDA257_c18280), hemL2 (USDA257_c29530).
4) 5-Aminolevulinate => Porphobilinogen. 2 5-Aminolevulinate <=> Porphobilinogen + 2 H2O (R00036, EC 4.2.1.24). Catalysed by porphobilinogen synthase: hemB (USDA257_c09250).
5) Porphobilinogen => Hydroxymethylbilane. 4 Porphobilinogen + H2O <=> Hydroxymethylbilane + 4 Ammonia (R00084, EC 2.5.1.61). Catalysed by hydroxymethylbilane synthase: hemC (USDA257_c55940).
6) Hydroxymethylbilane => Uroporphyrinogen III. Hydroxymethylbilane <=> Uroporphyrinogen III + H2O (R03165, EC 4.2.1.75). Catalysed by uroporphyrinogen-III synthase: USDA257_c55950.
7) Uroporphyrinogen III => Coproporphyrinogen III. Uroporphyrinogen III <=> Coproporphyrinogen III + 4 CO2 (R03197, EC 4.1.1.37). Catalysed by uroporphyrinogen decarboxylase: hemE (USDA257_c58590).
8) Coproporphyrinogen III => Protoporphyrinogen IX. Coproporphyrinogen III + Oxygen <=> Protoporphyrinogen IX + 2 CO2 + 2 H2O (R03220, EC 1.3.3.3). Catalysed by coproporphyrinogen III oxidase: hemF (USDA257_c41040). Alternatively: Coproporphyrinogen III + 2 S-Adenosyl-L-methionine <=> Protoporphyrinogen IX + 2 CO2 + 2 L-Methionine + 2 5'-Deoxyadenosine (R06895, EC 1.3.98.3). Catalysed by oxygen-independent coproporphyrinogen III oxidase: hemN (USDA257_c38480).
9) Protoporphyrinogen IX => Protoporphyrin. Protoporphyrinogen IX + 3 Acceptor <=> Protoporphyrin + 3 Reduced acceptor (R12605, EC 1.3.99.-). Catalysed by protoporphyrinogen IX oxidase: USDA257_c58580.
10) Protoporphyrin => Heme. Protoporphyrin + Fe2+ <=> Heme + 2 H+ (R00310, EC 4.98.1.1). Catalysed by protoporphyrin/coproporphyrin ferrochelatase: hemH (USDA257_c52720).

Reaction sequence 14 (genes listed for only part of it):
1) Cob(II)yrinate a,c diamide => Adenosyl cobyrinate a,c diamide. 2 ATP + 2 Cob(II)yrinate a,c diamide + [Reduced NADPH---hemoprotein reductase] <=> 2 Triphosphate + 2 Adenosyl cobyrinate a,c diamide + [Oxidized NADPH---hemoprotein reductase] (R12184, EC 2.5.1.17). Catalysed by cob(I)alamin adenosyltransferase: USDA257_c50500; cob(I)alamin adenosyltransferase: cobO (USDA257_c42310).
2) Adenosyl cobyrinate a,c diamide => Adenosyl cobyrinate hexaamide. Adenosyl cobyrinate a,c diamide + 4 L-Glutamine + 4 ATP + 4 H2O <=> Adenosyl cobyrinate hexaamide + 4 L-Glutamate + 4 Orthophosphate + 4 ADP (R05225, EC 6.3.5.10). Catalysed by adenosylcobyric acid synthase: cobQ (USDA257_c42370).
3) Adenosyl cobyrinate hexaamide => Adenosyl cobinamide. ATP + Adenosyl cobyrinate hexaamide + (R)-1-Aminopropan-2-ol <=> ADP + Orthophosphate + Adenosyl cobinamide (R07302, EC 6.3.1.10). Catalysed by cobalamin biosynthesis protein CobC: cobC (USDA257_c42240); adenosylcobinamide-phosphate synthase: cobD (USDA257_c42230).
4) Adenosyl cobinamide => Adenosyl cobinamide phosphate. Adenosyl cobinamide + ATP <=> Adenosyl cobinamide phosphate + ADP (R05221, EC 2.7.1.156). Catalysed by adenosylcobinamide kinase / adenosylcobinamide-phosphate guanylyltransferase: cobP (USDA257_c42340). Alternatively: Adenosyl cobinamide + GTP <=> Adenosyl cobinamide phosphate + GDP (R06558, EC 2.7.1.156). Catalysed by adenosylcobinamide kinase / adenosylcobinamide-phosphate guanylyltransferase: cobP.
* Alternative to steps 3-4: Adenosyl cobyrinate hexaamide => Adenosyl cobinamide phosphate. Adenosyl cobyrinate hexaamide + D-1-Aminopropan-2-ol O-phosphate + ATP <=> Adenosyl cobinamide phosphate + ADP + Orthophosphate (R06529, EC 6.3.1.10). Catalysed by cobalamin biosynthesis protein CobC: cobC; adenosylcobinamide-phosphate synthase: cobD.
5) Adenosyl cobinamide phosphate => Adenosine-GDP-cobinamide. Adenosyl cobinamide phosphate + GTP <=> Adenosine-GDP-cobinamide + Diphosphate (R05222, EC 2.7.7.62). Catalysed by adenosylcobinamide kinase / adenosylcobinamide-phosphate guanylyltransferase: cobP.
6) New starting compound: Dimethylbenzimidazole => N1-(5-Phospho-alpha-D-ribosyl)-5,6-dimethylbenzimidazole. Nicotinate D-ribonucleotide + Dimethylbenzimidazole <=> Nicotinate + N1-(5-Phospho-alpha-D-ribosyl)-5,6-dimethylbenzimidazole + H+ (R04148, EC 2.4.2.21). Catalysed by nicotinate-nucleotide--dimethylbenzimidazole phosphoribosyltransferase: cobT1 (USDA257_c41570).
7) N1-(5-Phospho-alpha-D-ribosyl)-5,6-dimethylbenzimidazole => alpha-Ribazole. Reaction R04594. No gene is listed for this step.
8) Adenosine-GDP-cobinamide + alpha-Ribazole => Cobamide coenzyme. Cobamide coenzyme + GMP <=> Adenosine-GDP-cobinamide + alpha-Ribazole (R05223, EC 2.7.8.26). Catalysed by adenosylcobinamide-GDP ribazoletransferase: cobV (USDA257_c41580).

Reaction sequence 15:
1) GTP => 2,5-Diamino-6-(5-phospho-D-ribosylamino)pyrimidin-4(3H)-one. GTP + 4 H2O <=> Formate + 2,5-Diamino-6-(5-phospho-D-ribosylamino)pyrimidin-4(3H)-one + 2 Orthophosphate (R00425, EC 3.5.4.25). Catalysed by 3,4-dihydroxy 2-butanone 4-phosphate synthase / GTP cyclohydrolase II: ribBA (USDA257_c06180).
2) 2,5-Diamino-6-(5-phospho-D-ribosylamino)pyrimidin-4(3H)-one => 5-Amino-6-(5'-phosphoribosylamino)uracil. 2,5-Diamino-6-(5-phospho-D-ribosylamino)pyrimidin-4(3H)-one + H2O <=> 5-Amino-6-(5'-phosphoribosylamino)uracil + Ammonia (R03459, EC 3.5.4.26). Catalysed by diaminohydroxyphosphoribosylaminopyrimidine deaminase / 5-amino-6-(5-phosphoribosylamino)uracil reductase: ribD (USDA257_c09330).

Name of this pathway: Biosynthesis of cofactors - Sinorhizobium fredii USDA 257
KEGG pathway sfd01240
Class: Pathway map
